Methionine and cysteine metabolism in Staphylococcus aureus subsp aureus LCT SA112
Subsystem of AGORA2 Staphylococcus aureus subsp aureus LCT SA112, a genome-scale metabolic model of Staphylococcus aureus subsp aureus LCT SA112, version 2.01. It holds 19 reactions and 20 genes.

- 5 Methyltetrahydropteroyltri L glutamate + S-Adenosyl-L-homocysteine + H+ ⇌ S-Adenosyl-L-methionine + Tetrahydropteroyltri L glutamate in the cytosol. Methyltransferase (EC 2.1.1.-), encoded by UY5_RS0113175. MetaNetX MNXR29256.
- S-Adenosyl-L-homocysteine + H2O ⇌ Adenine + S-Ribosyl-L-homocysteine in the cytosol. S-adenosylhomocysteine nucleosidase reversible (EC 3.2.2.9), encoded by UY5_RS0105870 and UY5_RS0105870. MetaNetX MNXR579.
- S-Ribosyl-L-homocysteine → 4,5-dihydroxy-2,3-pentanedione + L-homocysteine in the cytosol. S-ribosylhomocysteine cleavage enzyme (EC 4.4.1.21), encoded by UY5_RS0108510. MetaNetX MNXR4623.
- L-homocysteine + L-serine → L-cystathionine + H2O in the cytosol. Cystathionine Beta-Synthase (EC 4.2.1.22), encoded by 1163749.3.2492_8.peg or 1163749.3.2549_5.peg. Rhea 10115; KEGG R01290; MetaNetX MNXR97019.
- L-cystathionine + H2O → 2-Oxobutanoate + L-cysteine + Ammonium in the cytosol. Cystathionine G-Lyase (EC 4.4.1.1), encoded by UY5_RS0113650. Rhea 14008; KEGG R01001; MetaNetX MNXR97012.
- H2O + O-Succinyl-L-homoserine ⇌ 2-Oxobutanoate + H+ + Ammonium + Succinate in the cytosol. O-succinylhomoserine lyase (elimination), reversible (EC 4.2.99.9), encoded by UY5_RS0113190. MetaNetX MNXR84197.
- L-cysteine + O-Succinyl-L-homoserine ⇌ L-cystathionine + H+ + Succinate in the cytosol. O-succinylhomoserine lyase reversible (EC 4.2.99.9), encoded by UY5_RS0113190. MetaNetX MNXR15065.
- L-cystathionine + H2O → L-homocysteine + Ammonium + Pyruvate in the cytosol. cystathionine b-lyase (EC 4.4.1.8), encoded by UY5_RS0113185. MetaNetX MNXR93712.
- 5-Methyltetrahydrofolate + L-homocysteine → H+ + L-methionine + 5,6,7,8-Tetrahydrofolate in the cytosol. Methionine Synthase (EC 2.1.1.13), no gene assigned. Rhea 11175; KEGG R00946; MetaNetX MNXR101481.
- ATP + H2O + L-methionine → S-Adenosyl-L-methionine + phosphate + Diphosphate in the cytosol. Methionine Adenosyltransferase (EC 2.5.1.6), encoded by UY5_RS0106825. Rhea 21083; KEGG R00177; MetaNetX MNXR101407.
- L-Methionine Sulfoxide + Reduced thioredoxin ⇌ H2O + L-methionine + Oxidized thioredoxin in the cytosol. L-methionine-S-oxide reductase, reversible (EC 1.8.4.13, 1.8.4.14), encoded by UY5_RS0111330 or UY5_RS0104605. MetaNetX MNXR83306.
- O-Acetyl-L-serine + Reduced thioredoxin + thiosulfate(2-) ⇌ Acetate + L-cysteine + H+ + Sulfite + Oxidized thioredoxin in the cytosol. cysteine synthase (Thiosulfate) (EC 2.5.1.47), encoded by UY5_RS0113940 or UY5_RS0111925. MetaNetX MNXR82091.
- L-cysteine + H2O → Hydrogen sulfide + Ammonium + Pyruvate in the cytosol. Cysteine Desulfhydrase (EC 4.4.1.1), encoded by UY5_RS0113650 or UY5_RS0113185. MetaNetX MNXR82085.
- O-Acetyl-L-serine + Hydrogen sulfide → Acetate + L-cysteine + H+ in the cytosol. cysteine synthase (EC 2.5.1.47), encoded by 1163749.3.2492_8.peg or 1163749.3.2549_5.peg. MetaNetX MNXR30965.
- O-Acetyl-L-homoserine + L-cysteine → Acetate + L-cystathionine + H+ in the cytosol. O-Acetyl-L-homoserine succinate-lyase (adding cysteine) (EC 2.5.1.48), encoded by 1163749.3.2407.peg. MetaNetX MNXR79604.
- 5 Methyltetrahydropteroyltri L glutamate + L-homocysteine → L-methionine + Tetrahydropteroyltri L glutamate in the cytosol. 5 methyltetrahydropteroyltriglutamate homocysteine S methyltransferase (EC 2.1.1.14), encoded by 1163749.3.2404_18.peg. MetaNetX MNXR7613.
- Acetyl-CoA + L-homoserine ⇌ O-Acetyl-L-homoserine + CoA in the cytosol. homoserine O-trans-acetylase (EC 2.3.1.31), encoded by 1163749.3.2117.peg. MetaNetX MNXR3046.
- Acetyl-CoA + L-serine → O-Acetyl-L-serine + CoA in the cytosol. Serine acetyltransferase (EC 2.3.1.30), encoded by 1163749.3.11_1.peg or 1163749.3.813_3.peg. MetaNetX MNXR4808.
- L-serine → Ammonium + Pyruvate in the cytosol. L-Serine Ammonia-Lyase Ec:4.3.1.17, encoded by UY5_RS0110615 and UY5_RS0110620. MetaNetX MNXR84190.

Genes: UY5_RS0113175, UY5_RS0105870, UY5_RS0113650, UY5_RS0113185, 1163749.3.2492_8.peg, 1163749.3.2549_5.peg, UY5_RS0113940, UY5_RS0111925, 1163749.3.2117.peg, UY5_RS0106825, 1163749.3.2407.peg, UY5_RS0111330, UY5_RS0104605, 1163749.3.2404_18.peg, UY5_RS0108510, 1163749.3.11_1.peg, 1163749.3.813_3.peg, UY5_RS0113190, UY5_RS0110615, UY5_RS0110620